Organism: Bos taurus
Category: Metabolite Pathway / Metabolic

Steps:
1. NADH + Dihydroxyacetone phosphate + Hydrogen Ion => NAD + Glycerol 3-phosphate; enzyme: Glycerol-3-phosphate dehydrogenase [NAD(+)], cytoplasmic (GPD1)
2. Gondoyl-CoA + Glycerol 3-phosphate => Coenzyme A + LPA(20:1(11Z)/0:0); enzyme: Dihydroxyacetone phosphate acyltransferase (GNPAT)
3. Transport: LPA(20:1(11Z)/0:0) [Mitochondrial Outer Membrane] => LPA(20:1(11Z)/0:0) [Endoplasmic Reticulum Membrane]
4. LPA(20:1(11Z)/0:0) + Eicosadienoyl-CoA => Coenzyme A + PA(20:1(11Z)/20:2(11Z,14Z)); enzyme: 1-acyl-sn-glycerol-3-phosphate acyltransferase alpha (AGPAT1)
5. Water + PA(20:1(11Z)/20:2(11Z,14Z)) => DG(20:1(11Z)/20:2(11Z,14Z)/0:0) + Phosphate; enzyme: Lipin 1 (LPIN1)
6. Tetracosanoyl-CoA + DG(20:1(11Z)/20:2(11Z,14Z)/0:0) => Coenzyme A + TG(20:1(11Z)/20:2(11Z,14Z)/24:0); enzyme: Diacylglycerol O-acyltransferase 1 (DGAT1)

Linked pathways:
Glycolysis via Dihydroxyacetone phosphate

Proteins:
Glycerol-3-phosphate dehydrogenase [NAD(+)], cytoplasmic (GPD1, Q5EA88); Dihydroxyacetone phosphate acyltransferase (GNPAT, A4IF87); Lipin 1 (LPIN1, E1BPE8); Diacylglycerol O-acyltransferase 1 (DGAT1, Q8MK44); 1-acyl-sn-glycerol-3-phosphate acyltransferase alpha (AGPAT1, Q95JH2)

Metabolites:
Coenzyme A; DG(20:1(11Z)/20:2(11Z,14Z)/0:0); Dihydroxyacetone phosphate; Eicosadienoyl-CoA; Glycerol 3-phosphate; Gondoyl-CoA; Hydrogen Ion; LPA(20:1(11Z)/0:0); NAD; NADH; PA(20:1(11Z)/20:2(11Z,14Z)); Phosphate; TG(20:1(11Z)/20:2(11Z,14Z)/24:0); Tetracosanoyl-CoA; Water

Summary:
A triglyceride (TG, triacylglycerol, TAG, or triacylglyceride) is an ester derived from glycerol and three fatty acids. Triglycerides are the main constituents of body fat in humans and other animals, as well as vegetable fat. They are also present in the blood to enable the bidirectional transference of adipose fat and blood glucose from the liver, and are a major component of human skin oils (Wikipedia). De novo biosynthesis of triglycerides is also known as the phosphatidic acid pathway, and it is mainly associated with the liver and adipose tissue. All membrane-localized enzymes are coloured dark green in the image. First, dihydroxyacetone phosphate (or glycerone phosphate) from glycolysis is used by the cytosolic enzyme glycerol-3-phosphate dehydrogenase [NAD(+)] to synthesize sn-glycerol 3-phosphate. Second, the mitochondrial outer membrane enzyme glycerol-3-phosphate acyltransferase esterifies an acyl-group to the sn-1 position of sn-glycerol 3-phosphate to form 1-acyl-sn-glycerol 3-phosphate (lysophosphatidic acid or LPA). The next three steps are localized to the endoplasmic reticulum membrane. The enzyme 1-acyl-sn-glycerol-3-phosphate acyltransferase converts LPA into phosphatidic acid (1,2-diacyl-sn-glycerol 3-phosphate) by esterifying an acyl-group to the sn-2 position of the glycerol backbone. Next, magnesium-dependent phosphatidate phosphatase catalyzes the conversion of phosphatidic acid into diacylglycerol. Last, the enzyme diacylglycerol O-acyltransferase synthesizes triacylglycerol from diacylglycerol and a fatty acyl-CoA.

References:
PMID 8944226, PMID 16305752, PMID 11860120, PMID 19393038, PMID 11827942, PMID 12077321

Pathway: De Novo Triacylglycerol Biosynthesis TG(20:1(11Z)/20:2(11Z,14Z)/24:0) (SMP0076364, PW077380)